Propanoate metabolism in Ligilactobacillus agilis
Subsystem of Lactobacillus agilis strain UMNLA1 (Tjmoutinho/Lactobacillus), a genome-scale metabolic model of Ligilactobacillus agilis. It holds 8 reactions and 10 genes.
The model file names no subsystems; reactions are grouped by the subsystem or pathway that their identifiers have in BiGG, VMH, KEGG or MetaCyc, so a group may be only a fragment of its pathway.

1. (S)-2-Methyl-3-oxopropanoyl-CoA:pyruvate carboxyltransferase, EC 2.1.3.1
   Pyruvate + D-methylmalonyl-CoA <-> Oxaloacetate + Propionyl-CoA  (cytosol)
   Genes: 1601_._14_._peg_._481

2. Malonyl-CoA:pyruvate carboxytransferase, EC 2.1.3.1
   Pyruvate + Malonyl-CoA <-> Acetyl-CoA + Oxaloacetate  (cytosol)
   Genes: 1601_._14_._peg_._481

3. propanoyl-CoA:formate C-propanoyltransferase, EC 2.3.1.-, 2.3.1.54
   CoA + 2-Oxobutyrate <-> Formate + Propionyl-CoA  (cytosol)
   Genes: 1601_._14_._peg_._1164

4. propanoyl-CoA:phosphate propanoyltransferase, EC 2.3.1.-, 2.3.1.222, 2.3.1.8
   Phosphate + Propionyl-CoA <-> CoA + Propionyl phosphate  (cytosol)
   Genes: 1601_._14_._peg_._1220

5. ATP:propanoate phosphotransferase, EC 2.7.2.1, 2.7.2.15
   ATP + Propionate <-> ADP + Propionyl phosphate  (cytosol)
   Genes: 1601_._14_._peg_._1837 or 1601_._14_._peg_._264 or 1601_._14_._peg_._734

6. 3-oxopropanoate:NADP+ oxidoreductase (CoA-malonylating), EC 1.2.1.-, 1.2.1.18, 1.2.1.75
   NADP + CoA + 3-Oxopropanoate <-> NADPH + H+ + Malonyl-CoA  (cytosol)
   Genes: 1601_._14_._peg_._877

7. (S)-Methylmalonyl-CoA hydrolase, EC 3.1.2.17
   H2O + D-methylmalonyl-CoA <-> CoA + H+ + Methylmalonate  (cytosol)
   Genes: 1601_._14_._peg_._1621

8. 2-Hydroxybutyrate:NAD+ oxidoreductase, EC 1.1.1.27
   NAD + 2-Hydroxybutyrate <-> NADH + H+ + 2-Oxobutyrate  (cytosol)
   Genes: 1601_._14_._peg_._1480 or 1601_._14_._peg_._1894

Genes: 1601_._14_._peg_._481, 1601_._14_._peg_._1164, 1601_._14_._peg_._877, 1601_._14_._peg_._1220, 1601_._14_._peg_._1837, 1601_._14_._peg_._264, 1601_._14_._peg_._734, 1601_._14_._peg_._1621, 1601_._14_._peg_._1480, 1601_._14_._peg_._1894